Arginine and proline metabolism in an organism or community that the file does not name
Subsystem of PR_BF_Cellulose (itsamit/BovineGut), a genome-scale metabolic model of an organism or community that the file does not name. It holds 42 reactions and 29 genes.
The model file names no subsystems; reactions are grouped by the subsystem or pathway that their identifiers have in BiGG, VMH, KEGG or MetaCyc, so a group may be only a fragment of its pathway.

reaction | equation | compartment | EC | gene rule | PMID
ATP:L-glutamate 5-phosphotransferase | L-Glutamate + ATP <=> L-Glutamyl 5-phosphate + ADP | c0bf | 2.7.2.11 | fig|6666666.1032887.peg.59 | -
L glutamate 5 semialdehyde NADP plus 5 oxidoreductase phosphorylating | NADPH + H+ + L-Glutamyl 5-phosphate => NADP + Phosphate + L-Glutamate5-semialdehyde | c0bf | 1.2.1.41 | fig|6666666.1032887.peg.4051 | -
L-glutamate 5-semialdehyde dehydratase (spontaneous) | L-Glutamate5-semialdehyde => 1-Pyrroline-5-carboxylate + H2O + H+ | c0bf | - | unknown gene | -
L-Proline:NADP+ 5-oxidoreductase | NADP + L-Proline <=> NADPH + 2 H+ + 1-Pyrroline-5-carboxylate | c0bf | 1.5.1.2 | fig|6666666.1032887.peg.3006 | -
L-Proline:NAD+ 5-oxidoreductase | NAD + L-Proline <=> NADH + 2 H+ + 1-Pyrroline-5-carboxylate | c0bf | 1.5.1.2 | fig|6666666.1032887.peg.3006 | -
L-Ornithine:2-oxo-acid aminotransferase | L-Glutamate + L-Glutamate5-semialdehyde => 2-Oxoglutarate + Ornithine | c0bf | 2.6.1.13 | unknown gene | -
N2-Acetyl-L-ornithine:L-glutamate N-acetyltransferase | N-Acetylornithine + L-Glutamate <=> Ornithine + N-Acetyl-L-glutamate | c0bf | 2.3.1.35 | fig|6666666.1032887.peg.2484 | -
L ornithine carboxy lyase putrescine forming | Ornithine + H+ => Putrescine + CO2 | c0bf | 4.1.1.17 | fig|6666666.1032887.peg.2964 or fig|6666666.1032887.peg.3898 or fig|6666666.1032887.peg.920 | -
Carbamoyl-phosphate:L-ornithine carbamoyltransferase | Ornithine + Carbamoylphosphate => Phosphate + H+ + Citrulline | c0bf | 2.1.3.3 | fig|6666666.1032887.peg.2840 | -
Acetyl-CoA:L-glutamate N-acetyltransferase | Acetyl-CoA + L-Glutamate => N-Acetyl-L-glutamate + CoA + H+ | c0bf | 2.3.1.1 | fig|6666666.1032887.peg.2484 | -
Creatinine iminohydrolase | Creatinine + H2O + H+ <=> N-Methylhydantoin + NH3 | c0bf | 3.5.4.1, 3.5.4.21 | fig|6666666.1032887.peg.4036 | -
1-Pyrroline-4-hydroxy-2-carboxylate aminohydrolase (decyclizing) | 2,5-Dioxopentanoate + NH3 => 1-Pyrroline-4-hydroxy-2-carboxylate + H2O + H+ | c0bf | 3.5.4.22 | fig|6666666.1032887.peg.4034 | -
gamma-glutamyl-gamma aminobutyric acid dehydrogenase | gamma-glutamyl-gamma-butyraldehyde + H2O + NADP => gamma-Glutamyl-GABA + NADPH + 2 H+ | c0bf | 1.2.1.- | fig|6666666.1032887.peg.18 | -
L-Arginine iminohydrolase | H2O + L-Arginine => Citrulline + NH3 | c0bf | 3.5.3.6 | fig|6666666.1032887.peg.3588 or fig|6666666.1032887.peg.3588 | -
L arginine carboxy lyase agmatine forming | L-Arginine + H+ => Agmatine + CO2 | c0bf | 4.1.1.19 | fig|6666666.1032887.peg.2964 or fig|6666666.1032887.peg.772 | -
Agmatine iminohydrolase | H2O + Agmatine => N-Carbamoylputrescine + NH3 | c0bf | 3.5.3.12 | fig|6666666.1032887.peg.874 | -
L-Arginine amidinohydrolase | H2O + L-Arginine => Ornithine + Urea | c0bf | 3.5.3.1 | fig|6666666.1032887.peg.1537 | -
4-Aminobutyraldehyde:NAD+ oxidoreductase | 4-Aminobutanal + H2O + NADP => GABA + NADPH + 2 H+ | c0bf | 1.2.1.3 | fig|6666666.1032887.peg.4136 | -
4-aminobutanal:NAD+ 1-oxidoreductase | H2O + NAD + 4-Aminobutanal => NADH + 2 H+ + GABA | c0bf | 1.2.1.-, 1.2.1.19, 1.2.1.3 | fig|6666666.1032887.peg.4136 or fig|6666666.1032887.peg.18 | -
rxn05126 | H2O + NAD + gamma-glutamyl-gamma-butyraldehyde => NADH + 2 H+ + gamma-Glutamyl-GABA | c0bf | 1.2.1.- | fig|6666666.1032887.peg.18 | -
N2-succinyl-L-arginine iminohydrolase (decarboxylating) | N2-Succinyl-L-arginine + 2 H2O + 2 H+ => N2-Succinyl-L-ornithine + CO2 + 2 NH3 | c0bf | 2.6.1.69, 3.5.3.23 | fig|6666666.1032887.peg.3588 | -
N acetyl L glutamate 5 semialdehyde NADP plus 5 oxidoreductase phosphrylating | n-acetylglutamyl-phosphate + NADPH + H+ => 2-Acetamido-5-oxopentanoate + NADP + Phosphate | c0bf | 1.2.1.38 | fig|6666666.1032887.peg.2482 | -
ATP:L-glutamate 5-phosphotransferase | L-Glutamate + ATP <=> L-Glutamyl 5-phosphate + ADP | c0pr | 2.7.2.11 | fig|6666666.670881.peg.2314 | -
L glutamate 5 semialdehyde NADP plus 5 oxidoreductase phosphorylating | NADPH + H+ + L-Glutamyl 5-phosphate => NADP + Phosphate + L-Glutamate5-semialdehyde | c0pr | 1.2.1.41 | fig|6666666.670881.peg.2315 | -
L-glutamate 5-semialdehyde dehydratase (spontaneous) | L-Glutamate5-semialdehyde => 1-Pyrroline-5-carboxylate + H2O + H+ | c0pr | - | unknown gene | -
L-Proline:NADP+ 5-oxidoreductase | NADP + L-Proline <=> NADPH + 2 H+ + 1-Pyrroline-5-carboxylate | c0pr | 1.5.1.2 | fig|6666666.670881.peg.2309 | -
L-Proline:NAD+ 5-oxidoreductase | NAD + L-Proline <=> NADH + 2 H+ + 1-Pyrroline-5-carboxylate | c0pr | 1.5.1.2 | fig|6666666.670881.peg.2309 | -
L-Ornithine:2-oxo-acid aminotransferase | L-Glutamate5-semialdehyde + L-Glutamate <=> Ornithine + 2-Oxoglutarate | c0pr | 2.6.1.13 | unknown gene | -
L ornithine carboxy lyase putrescine forming | Ornithine + H+ => Putrescine + CO2 | c0pr | 4.1.1.17 | fig|6666666.670881.peg.487 | -
carboxyspermidine:NADP+ oxidoreductase | NADPH + H+ + Putrescine + L-Aspartate4-semialdehyde <=> (2S)-2-amino-5-[(3-aminopropyl)amino]pentanoate + H2O + NADP | c0pr | 1.5.1.-, 1.5.1.43 | - | -
carboxyspermidine carboxy-lyase (spermidine-forming) | (2S)-2-amino-5-[(3-aminopropyl)amino]pentanoate + H+ => CO2 + Spermidine | c0pr | 4.1.1.-, 4.1.1.96 | - | -
N2-Acetyl-L-ornithine amidohydrolase | H2O + N-Acetylornithine <=> Acetate + Ornithine | c0pr | 3.5.1.14, 3.5.1.16 | fig|6666666.670881.peg.672 | -
Carbamoyl-phosphate:L-ornithine carbamoyltransferase | Ornithine + Carbamoylphosphate => Citrulline + Phosphate + H+ | c0pr | 2.1.3.3 | unknown gene | -
Creatinine iminohydrolase | Creatinine + H2O + H+ <=> N-Methylhydantoin + NH3 | c0pr | 3.5.4.1, 3.5.4.21 | fig|6666666.670881.peg.2013 | -
1-Pyrroline-4-hydroxy-2-carboxylate aminohydrolase (decyclizing) | 2,5-Dioxopentanoate + NH3 => 1-Pyrroline-4-hydroxy-2-carboxylate + H2O + H+ | c0pr | 3.5.4.22 | fig|6666666.670881.peg.2509 | -
carbamoyl-phosphate:N2-succinyl-L-ornithine carbamoyltransferase | Carbamoylphosphate + N2-Succinyl-L-ornithine + H+ <=> N-Succinyl-L-citrulline + Phosphate | c0pr | 2.1.3.11 | fig|6666666.670881.peg.2317 | -
gamma-glutamyl-gamma aminobutyric acid dehydrogenase | gamma-glutamyl-gamma-butyraldehyde + H2O + NADP => gamma-Glutamyl-GABA + NADPH + 2 H+ | c0pr | 1.2.1.- | fig|6666666.670881.peg.47 | -
L arginine carboxy lyase agmatine forming | L-Arginine + H+ => Agmatine + CO2 | c0pr | 4.1.1.19 | fig|6666666.670881.peg.2743 | -
Agmatine iminohydrolase | H2O + Agmatine => N-Carbamoylputrescine + NH3 | c0pr | 3.5.3.12 | fig|6666666.670881.peg.1492 | -
carbamoyl-phosphate:N2-acetyl-L-ornithine carbamoyltransferase | N-Acetylornithine + Carbamoylphosphate => N-Acetyl-L-citrulline + Phosphate + H+ | c0pr | 2.1.3.9 | fig|6666666.670881.peg.397 | -
4-aminobutanal:NAD+ 1-oxidoreductase | 4-Aminobutanal + H2O + NAD => GABA + NADH + 2 H+ | c0pr | 1.2.1.-, 1.2.1.19, 1.2.1.3 | fig|6666666.670881.peg.47 | -
rxn05126 | H2O + NAD + gamma-glutamyl-gamma-butyraldehyde => NADH + 2 H+ + gamma-Glutamyl-GABA | c0pr | 1.2.1.- | fig|6666666.670881.peg.47 | -

Genes: fig|6666666.1032887.peg.59, fig|6666666.1032887.peg.2484, fig|6666666.1032887.peg.4036, fig|6666666.1032887.peg.2964, fig|6666666.1032887.peg.3898, fig|6666666.1032887.peg.920, fig|6666666.1032887.peg.4034, fig|6666666.1032887.peg.18, fig|6666666.1032887.peg.3588, fig|6666666.1032887.peg.772, fig|6666666.1032887.peg.1537, fig|6666666.1032887.peg.3006, fig|6666666.1032887.peg.4136, fig|6666666.1032887.peg.4051, fig|6666666.1032887.peg.2482, fig|6666666.1032887.peg.874, fig|6666666.1032887.peg.2840, fig|6666666.670881.peg.2314, fig|6666666.670881.peg.2013, fig|6666666.670881.peg.487, fig|6666666.670881.peg.2509, fig|6666666.670881.peg.2317, fig|6666666.670881.peg.47, fig|6666666.670881.peg.2743, fig|6666666.670881.peg.2309, fig|6666666.670881.peg.397, fig|6666666.670881.peg.672, fig|6666666.670881.peg.2315, fig|6666666.670881.peg.1492